AGORA 1.03 Prevotella brevis ATCC 19188: Pentose and glucuronate interconversions
Organism: Prevotella brevis ATCC 19188
14 reactions and 20 genes.

1. arabinose-5-phosphate isomerase (A5PISO), EC 5.3.1.13
   D-ribulose 5-phosphate(2-) <=> D-Arabinose 5-phosphate  (cytosol)
   Genes: g.242253.CDS.1564 or g.242253.CDS.519

2. L-arabinose isomerase (ARAI), EC 5.3.1.4, 5.3.1.5
   L-arabinose <=> L-Ribulose  (cytosol)
   Genes: g.242253.CDS.703 or (g.242253.CDS.1136 or g.242253.CDS.73)

3. D ribose aldose ketose isomerase (DRIBI)
   D-ribose <=> D-ribulose  (cytosol)
   Genes: g.242253.CDS.759 or g.242253.CDS.1470

4. glucuronate isomerase (D-glucuronate) (GUI1), EC 5.3.1.12
   D-glucuronate <=> D-Fructuronate  (cytosol)
   Genes: g.242253.CDS.1846

5. Mannonate oxidoreductase (MANAO), EC 1.1.1.57
   D-Mannonate + NAD+ <=> D-Fructuronate + H+ + NADH  (cytosol)
   Genes: g.242253.CDS.2243

6. glucuronate isomerase (D-galacturonate) (GUI2), EC 5.3.1.12
   D-Galacturonate <=> D-Tagaturonate  (cytosol)
   Genes: g.242253.CDS.1846

7. tagaturonate reductase (TAGURr), EC 1.1.1.58
   D-Altronate + NAD+ <=> H+ + NADH + D-Tagaturonate  (cytosol)
   Genes: g.242253.CDS.1029

8. D-mannonate hydrolyase (MNNH), EC 4.2.1.8
   D-Mannonate => 2-Dehydro-3-deoxy-D-gluconate + H2O  (cytosol)
   Genes: g.242253.CDS.2263

9. 2-dehydro-3-deoxygluconokinase (DDGLK), EC 2.7.1.178, 2.7.1.45
   2-Dehydro-3-deoxy-D-gluconate + ATP => 2-Dehydro-3-deoxy-D-gluconate 6-phosphate + ADP + H+  (cytosol)
   Genes: g.242253.CDS.1664 or g.242253.CDS.1158

10. L-ribulose-5-phosphate 3-epimerase (RB5PE)
   L-Ribulose 5-phosphate <=> L-Xylulose 5-phosphate  (cytosol)
   Genes: g.242253.CDS.1969 or g.242253.CDS.435

11. L-ribulose-phosphate 4-epimerase (RBP4E), EC 5.1.3.4
   L-Ribulose 5-phosphate <=> D-xylulose 5-phosphate(2-)  (cytosol)
   Genes: g.242253.CDS.72

12. Rhamnulokinase (RMK2)
   ATP + L-xylulose <=> ADP + H+ + L-Xylulose 1-phosphate  (cytosol)
   Genes: g.242253.CDS.2289

13. UDPglucoseNAD+ oxidoreductase (UDPGDr)
   H2O + 2 NAD+ + UDPglucose <=> 3 H+ + 2 NADH + UDP-D-glucuronate  (cytosol)
   Genes: g.242253.CDS.2299 or g.242253.CDS.2203

14. xylose isomerase (XYLI1), EC 5.3.1.5
   aldehydo-D-xylose <=> D-xylulose  (cytosol)
   Genes: g.242253.CDS.2148